Ubiquinone and other terpenoid-quinone biosynthesis in Faecalibacterium prausnitzii
Subsystem of . (ModelSEED/MicrobiomeNotebooks), a genome-scale metabolic model of Faecalibacterium prausnitzii. It holds 3 reactions and 8 genes.
The model file names no subsystems; reactions are grouped by the subsystem or pathway that their identifiers have in BiGG, VMH, KEGG or MetaCyc, so a group may be only a fragment of its pathway.

- 2-Succinyl-5-enolpyruvyl-6-hydroxy-3-cyclohexene-1-carboxylate => Pyruvate + SHCHC in the cytosol. 2-succinyl-6-hydroxy-2,4-cyclohexadiene-1-carboxylate synthase (EC 4.2.99.20), encoded by FNMBCG_05870.
- 2-Oxoglutarate + L-Tyrosine <=> L-Glutamate + p-hydroxyphenylpyruvate in the cytosol. L-Tyrosine:2-oxoglutarate aminotransferase (EC 2.6.1.1, 2.6.1.5, 2.6.1.57), encoded by FNMBCG_00920 or FNMBCG_01255 or FNMBCG_03600 or FNMBCG_11240 or FNMBCG_13885 or FNMBCG_01255 or FNMBCG_03600 or FNMBCG_02170.
- Chorismate => Pyruvate + 4-Hydroxybenzoate in the cytosol. chorismate pyruvate-lyase (4-hydroxybenzoate-forming) (EC 4.1.3.40), encoded by FNMBCG_04025.

Genes: FNMBCG_05870, FNMBCG_00920, FNMBCG_01255, FNMBCG_03600, FNMBCG_11240, FNMBCG_13885, FNMBCG_02170, FNMBCG_04025